# Carbon fixation pathways in prokaryotes - Methanobacterium sp. ACI-7
KEGG pathway meac00720
Organism: Methanobacterium sp. ACI-7 (Prokaryotes > Archaea > Methanobacteriota > Methanobacterium)
Projected from a reference pathway through KEGG orthologs, so not all of it need apply to this organism.
Only part of this genome's gene assignments is listed here.
Class: Metabolism > Energy metabolism

[Reactions]
Succinate => Succinyl-CoA. ATP + Succinate + CoA <=> ADP + Orthophosphate + Succinyl-CoA (R00405, EC 6.2.1.5). Catalysed by succinyl-CoA synthetase alpha subunit: sucD (ACBM69_12050).
CO + 5-Methyltetrahydrofolate => Acetyl-CoA + Tetrahydrofolate. Tetrahydrofolate + Acetyl-CoA <=> 5-Methyltetrahydrofolate + CoA + CO (R10243, EC 2.1.1.258, 2.3.1.169). Catalysed by acetyl-CoA decarbonylase/synthase, CODH/ACS complex subunit delta: cdhD (ACBM69_05965).
